One subsystem of iCN718 strain model 470.3362, a genome-scale metabolic model of Acinetobacter baumannii strain 470.3362: 18 reactions and 13 genes.

1. Arginine succinyltransferase, EC 2.3.1.109
   L-Arginine + Succinyl-CoA → CoA + H+ + N2-Succinyl-L-arginine  (cytosol)
   Genes: ABAYE0353

2. Succinylarginine dihydrolase, EC 3.5.3.23
   2 H2O + 2 H+ + N2-Succinyl-L-arginine → CO2 + 2 Ammonium + N2-Succinyl-L-ornithine  (cytosol)
   Genes: ABAYE0355

3. Succinylornithine transaminase, EC 2.6.1.81
   2-Oxoglutarate + N2-Succinyl-L-ornithine → L-Glutamate + N2-Succinyl-L-glutamate 5-semialdehyde  (cytosol)
   Genes: ABAYE0352

4. P5CCD
   L-Glutamate + H+ + NADH → L-Glutamate 5-semialdehyde + NAD+ + Phosphate  (cytosol)
   Genes: putA [ABAYE2108]

5. Succinylglutamic semialdehyde dehydrogenase, EC 1.2.1.71
   H2O + NAD+ + N2-Succinyl-L-glutamate 5-semialdehyde → 2 H+ + NADH + N2-Succinyl-L-glutamate  (cytosol)
   Genes: ABAYE0354

6. Succinylglutamate desuccinylase, EC 3.5.1.96
   H2O + N2-Succinyl-L-glutamate → L-Glutamate + Succinate  (cytosol)
   Genes: ABAYE0356

7. Arginyl-tRNA synthetase, EC 6.1.1.19
   L-Arginine + ATP C10H12N5O13P3 + TRNA(Arg) ⇌ AMP C10H12N5O7P + L-Arginyl-tRNA(Arg) + Diphosphate  (cytosol)
   Genes: ABAYE3732

8. Proline dehydrogenase, EC 1.5.-.-, 1.5.99.8
   FAD + L-Proline → 1-Pyrroline-5-carboxylate + FADH2 + H+  (cytosol)
   Genes: putA [ABAYE2108]

9. 1-pyrroline-5-carboxylate dehydrogenase, EC 1.2.1.88, 1.5.1.12
   1-Pyrroline-5-carboxylate + 2 H2O + NAD+ → L-Glutamate + H+ + NADH  (cytosol)
   Genes: putA [ABAYE2108]

10. Prolyl-tRNA synthetase, EC 6.1.1.15
   ATP C10H12N5O13P3 + L-Proline + TRNA(Pro) → AMP C10H12N5O7P + Diphosphate + L-Prolyl-tRNA(Pro)  (cytosol)
   Genes: ABAYE0663

11. L-1-pyrroline-3-hydroxy-5-carboxylate dehydrogenase, EC 1.2.1.88, 1.5.1, 1.5.1.12
   L 1 Pyrroline 3 hydroxy 5 carboxylate C5H6NO3 + 2 H2O + NAD+ → L erythro 4 Hydroxyglutamate C5H8NO5 + H+ + NADH  (cytosol)
   Genes: putA [ABAYE2108]

12. L erythro 4 Hydroxyglutamate2 oxoglutarate aminotransferase, EC 2.6.1.23
   2-Oxoglutarate + L erythro 4 Hydroxyglutamate C5H8NO5 → 4 Hydroxy 2 oxoglutarate C5H4O6 + L-Glutamate  (cytosol)
   Genes: ABAYE0951

13. P5CDEG
   L erythro 4 Hydroxyglutamate C5H8NO5 + NAD+ ⇌ L 4 Hydroxyglutamate semialdehyde + NADH  (cytosol)
   Genes: putA [ABAYE2108]

14. PY5CCR
   L 1 Pyrroline 3 hydroxy 5 carboxylate C5H6NO3 + NADH → Trans 4 Hydroxy L proline + NAD+  (cytosol)
   Genes: ABAYE2533 or ABAYE3151

15. PY5CCR2
   L 1 Pyrroline 3 hydroxy 5 carboxylate C5H6NO3 + NADPH → Trans 4 Hydroxy L proline + NADP+  (cytosol)
   Genes: ABAYE2533 or ABAYE3151

16. PY5CDHE
   L 1 Pyrroline 3 hydroxy 5 carboxylate C5H6NO3 + 2 H2O + NADP+ → L erythro 4 Hydroxyglutamate C5H8NO5 + H+ + NADPH  (cytosol)
   Genes: putA [ABAYE2108]

17. CADH
   Creatinine + H2O ⇌ Sarcosine + Urea CH4N2O  (cytosol)
   Genes: p3ABAYE0029

18. PROR
   L-Proline ⇌ D-Proline  (cytosol)
   Genes: ABAYE2385

Genes: ABAYE0353, ABAYE3732, putA, ABAYE0663, ABAYE0951, ABAYE0354, ABAYE0352, ABAYE0356, ABAYE0355, ABAYE2533, ABAYE3151, p3ABAYE0029, ABAYE2385

Subsystem: Arginine and proline metabolism